# De Novo Triacylglycerol Biosynthesis TG(20:2(11Z,14Z)/22:4(7Z,10Z,13Z,16Z)/22:6(4Z,7Z,10Z,13Z,16Z,19Z)) (SMP0076573, PW077589)

Organism: Bos taurus
Category: Metabolic
Propagated by homology from PW035697

## Steps
1. NADH + Dihydroxyacetone phosphate + Hydrogen Ion => NAD + Glycerol 3-phosphate; catalysed by Glycerol-3-phosphate dehydrogenase [NAD(+)], cytoplasmic (GPD1)
2. Eicosadienoyl-CoA + Glycerol 3-phosphate => Coenzyme A + LPA(20:2(11Z,14Z)/0:0); catalysed by Dihydroxyacetone phosphate acyltransferase (GNPAT)
3. Transport: LPA(20:2(11Z,14Z)/0:0) [Mitochondrial Outer Membrane] => LPA(20:2(11Z,14Z)/0:0) [Endoplasmic Reticulum Membrane]
4. Adrenoyl-CoA + LPA(20:2(11Z,14Z)/0:0) => Coenzyme A + PA(20:2(11Z,14Z)/22:4(7Z,10Z,13Z,16Z)); catalysed by 1-acyl-sn-glycerol-3-phosphate acyltransferase alpha (AGPAT1)
5. Water + PA(20:2(11Z,14Z)/22:4(7Z,10Z,13Z,16Z)) => DG(20:2(11Z,14Z)/22:4(7Z,10Z,13Z,16Z)/0:0) + Phosphate; catalysed by Lipin 1 (LPIN1)
6. Docosahexaenoyl-CoA + DG(20:2(11Z,14Z)/22:4(7Z,10Z,13Z,16Z)/0:0) => TG(20:2(11Z,14Z)/22:4(7Z,10Z,13Z,16Z)/22:6(4Z,7Z,10Z,13Z,16Z,19Z)) + Coenzyme A; catalysed by Diacylglycerol O-acyltransferase 1 (DGAT1)

## Linked pathways
Glycolysis via Dihydroxyacetone phosphate

## Proteins
Glycerol-3-phosphate dehydrogenase [NAD(+)], cytoplasmic (GPD1, Q5EA88); Dihydroxyacetone phosphate acyltransferase (GNPAT, A4IF87); Lipin 1 (LPIN1, E1BPE8); Diacylglycerol O-acyltransferase 1 (DGAT1, Q8MK44); 1-acyl-sn-glycerol-3-phosphate acyltransferase alpha (AGPAT1, Q95JH2)

## Metabolites
Adrenoyl-CoA; Coenzyme A; DG(20:2(11Z,14Z)/22:4(7Z,10Z,13Z,16Z)/0:0); Dihydroxyacetone phosphate; Docosahexaenoyl-CoA; Eicosadienoyl-CoA; Glycerol 3-phosphate; Hydrogen Ion; LPA(20:2(11Z,14Z)/0:0); NAD; NADH; PA(20:2(11Z,14Z)/22:4(7Z,10Z,13Z,16Z)); Phosphate; TG(20:2(11Z,14Z)/22:4(7Z,10Z,13Z,16Z)/22:6(4Z,7Z,10Z,13Z,16Z,19Z)); Water

## Summary
A triglyceride (TG, triacylglycerol, TAG, or triacylglyceride) is an ester derived from glycerol and three fatty acids. Triglycerides are the main constituents of body fat in humans and other animals, as well as vegetable fat. They are also present in the blood to enable the bidirectional transference of adipose fat and blood glucose from the liver, and are a major component of human skin oils (Wikipedia). De novo biosynthesis of triglycerides is also known as the phosphatidic acid pathway, and it is mainly associated with the liver and adipose tissue. All membrane-localized enzymes are coloured dark green in the image. First, dihydroxyacetone phosphate (or glycerone phosphate) from glycolysis is used by the cytosolic enzyme glycerol-3-phosphate dehydrogenase [NAD(+)] to synthesize sn-glycerol 3-phosphate. Second, the mitochondrial outer membrane enzyme glycerol-3-phosphate acyltransferase esterifies an acyl-group to the sn-1 position of sn-glycerol 3-phosphate to form 1-acyl-sn-glycerol 3-phosphate (lysophosphatidic acid or LPA). The next three steps are localized to the endoplasmic reticulum membrane. The enzyme 1-acyl-sn-glycerol-3-phosphate acyltransferase converts LPA into phosphatidic acid (1,2-diacyl-sn-glycerol 3-phosphate) by esterifying an acyl-group to the sn-2 position of the glycerol backbone. Next, magnesium-dependent phosphatidate phosphatase catalyzes the conversion of phosphatidic acid into diacylglycerol. Last, the enzyme diacylglycerol O-acyltransferase synthesizes triacylglycerol from diacylglycerol and a fatty acyl-CoA.

## References
PMID 8944226